A KEGG organism pathway
Organism: Carnobacterium sp. PL17GRE32 (Prokaryotes > Bacteria > Bacilli > Carnobacterium)
The steps and any description are KEGG's general ones. This genome's genes are matched to them by orthology.

Reaction sequence 1
1. IMP => Xanthosine 5'-phosphate. IMP + NAD+ + H2O <=> Xanthosine 5'-phosphate + NADH + H+ (R01130, EC 1.1.1.205). Catalysed by IMP dehydrogenase: guaB (FPV25_08300).
2. Xanthosine 5'-phosphate => GMP. ATP + Xanthosine 5'-phosphate + Ammonia <=> AMP + Diphosphate + GMP (R01230, EC 6.3.5.2). Catalysed by GMP synthase (glutamine-hydrolysing): guaA (FPV25_08960). Alternatively: ATP + Xanthosine 5'-phosphate + L-Glutamine + H2O <=> AMP + Diphosphate + GMP + L-Glutamate (R01231, EC 6.3.5.2). Catalysed by GMP synthase (glutamine-hydrolysing): guaA.
3. GMP <=> GDP. ATP + GMP <=> ADP + GDP (R00332, EC 2.7.4.8). Catalysed by guanylate kinase: FPV25_02390.
4. GDP <=> GTP. ATP + GDP <=> ADP + GTP (R00330, EC 2.7.4.6). Catalysed by nucleoside-diphosphate kinase: FPV25_04695.

Reaction sequence 2
1. IMP => N6-(1,2-Dicarboxyethyl)-AMP. GTP + IMP + L-Aspartate <=> GDP + Orthophosphate + N6-(1,2-Dicarboxyethyl)-AMP (R01135, EC 6.3.4.4). Catalysed by adenylosuccinate synthase: FPV25_06785.
2. N6-(1,2-Dicarboxyethyl)-AMP => AMP. N6-(1,2-Dicarboxyethyl)-AMP <=> Fumarate + AMP (R01083, EC 4.3.2.2). Catalysed by adenylosuccinate lyase: purB (FPV25_02055).
3. AMP <=> ADP. ATP + AMP <=> 2 ADP (R00127, EC 2.7.4.3). Catalysed by adenylate kinase: FPV25_05885.
4. ADP <=> ATP. ATP + NDP <=> ADP + Nucleoside triphosphate (R00331, EC 2.7.4.6). Catalysed by nucleoside-diphosphate kinase: FPV25_04695.

Reaction sequence 3
1. ADP => dADP. dADP + Thioredoxin disulfide + H2O <=> Thioredoxin + ADP (R02017, EC 1.17.4.1). Catalysed by ribonucleoside-diphosphate reductase alpha chain: nrdE (FPV25_01610), nrdE (FPV25_06520); ribonucleoside-diphosphate reductase beta chain: nrdF (FPV25_01615), nrdF (FPV25_06515).
2. dADP <=> dATP. ATP + dADP <=> ADP + dATP (R01137, EC 2.7.4.6). Catalysed by nucleoside-diphosphate kinase: FPV25_04695.
3. New starting compound: GDP => dGDP. dGDP + Thioredoxin disulfide + H2O <=> GDP + Thioredoxin (R02019, EC 1.17.4.1). Catalysed by ribonucleoside-diphosphate reductase alpha chain: nrdE; ribonucleoside-diphosphate reductase beta chain: nrdF.
4. dGDP <=> dGTP. ATP + dGDP <=> ADP + dGTP (R01857, EC 2.7.4.6). Catalysed by nucleoside-diphosphate kinase: FPV25_04695.
5. New starting compound: CDP => dCDP. dCDP + Thioredoxin disulfide + H2O <=> Thioredoxin + CDP (R02024, EC 1.17.4.1). Catalysed by ribonucleoside-diphosphate reductase alpha chain: nrdE; ribonucleoside-diphosphate reductase beta chain: nrdF.
6. dCDP => dCTP. ATP + dCDP <=> ADP + dCTP (R02326, EC 2.7.4.6). Catalysed by nucleoside-diphosphate kinase: FPV25_04695.
7. New starting compound: UDP => dUDP. dUDP + Thioredoxin disulfide + H2O <=> Thioredoxin + UDP (R02018, EC 1.17.4.1). Catalysed by ribonucleoside-diphosphate reductase alpha chain: nrdE; ribonucleoside-diphosphate reductase beta chain: nrdF.
8. dUDP => dUTP. ATP + dUDP <=> ADP + dUTP (R02331, EC 2.7.4.6). Catalysed by nucleoside-diphosphate kinase: FPV25_04695.

Reaction sequence 4 (genes listed for only part of it)
1. 5-Phospho-alpha-D-ribose 1-diphosphate + L-Glutamine => 5-Phosphoribosylamine. 5-Phosphoribosylamine + Diphosphate + L-Glutamate <=> L-Glutamine + 5-Phospho-alpha-D-ribose 1-diphosphate + H2O (R01072, EC 2.4.2.14). Catalysed by amidophosphoribosyltransferase: FPV25_07280.
2. 5-Phosphoribosylamine => 5'-Phosphoribosylglycinamide. ATP + 5-Phosphoribosylamine + Glycine <=> ADP + Orthophosphate + 5'-Phosphoribosylglycinamide (R04144, EC 6.3.4.13). Catalysed by phosphoribosylamine---glycine ligase: purD (FPV25_07260).
3. 5'-Phosphoribosylglycinamide => 5'-Phosphoribosyl-N-formylglycinamide. 10-Formyltetrahydrofolate + 5'-Phosphoribosylglycinamide <=> Tetrahydrofolate + 5'-Phosphoribosyl-N-formylglycinamide (R04325, EC 2.1.2.2). Catalysed by phosphoribosylglycinamide formyltransferase 1: FPV25_07270.
4. 5'-Phosphoribosyl-N-formylglycinamide => 2-(Formamido)-N1-(5'-phosphoribosyl)acetamidine. ATP + 5'-Phosphoribosyl-N-formylglycinamide + L-Glutamine + H2O <=> ADP + Orthophosphate + 2-(Formamido)-N1-(5'-phosphoribosyl)acetamidine + L-Glutamate (R04463, EC 6.3.5.3). Catalysed by phosphoribosylformylglycinamidine synthase: FPV25_07290.
5. 2-(Formamido)-N1-(5'-phosphoribosyl)acetamidine => Aminoimidazole ribotide. ATP + 2-(Formamido)-N1-(5'-phosphoribosyl)acetamidine <=> ADP + Orthophosphate + Aminoimidazole ribotide (R04208, EC 6.3.3.1). Catalysed by phosphoribosylformylglycinamidine cyclo-ligase: FPV25_07275.
6. Aminoimidazole ribotide => 5-Carboxyamino-1-(5-phospho-D-ribosyl)imidazole. Reaction R07404. No gene is listed for this step.
7. 5-Carboxyamino-1-(5-phospho-D-ribosyl)imidazole <=> 1-(5-Phospho-D-ribosyl)-5-amino-4-imidazolecarboxylate (R07405, EC 5.4.99.18). Catalysed by 5-(carboxyamino)imidazole ribonucleotide mutase: purE (FPV25_07285).
8. 1-(5-Phospho-D-ribosyl)-5-amino-4-imidazolecarboxylate <=> 1-(5'-Phosphoribosyl)-5-amino-4-(N-succinocarboxamide)-imidazole. ATP + 1-(5-Phospho-D-ribosyl)-5-amino-4-imidazolecarboxylate + L-Aspartate <=> ADP + Orthophosphate + 1-(5'-Phosphoribosyl)-5-amino-4-(N-succinocarboxamide)-imidazole (R04591, EC 6.3.2.6). Catalysed by phosphoribosylaminoimidazole-succinocarboxamide synthase: FPV25_07295.
9. 1-(5'-Phosphoribosyl)-5-amino-4-(N-succinocarboxamide)-imidazole <=> 1-(5'-Phosphoribosyl)-5-amino-4-imidazolecarboxamide. 1-(5'-Phosphoribosyl)-5-amino-4-(N-succinocarboxamide)-imidazole <=> Fumarate + 1-(5'-Phosphoribosyl)-5-amino-4-imidazolecarboxamide (R04559, EC 4.3.2.2). Catalysed by adenylosuccinate lyase: purB.
10. 1-(5'-Phosphoribosyl)-5-amino-4-imidazolecarboxamide => 1-(5'-Phosphoribosyl)-5-formamido-4-imidazolecarboxamide. 10-Formyltetrahydrofolate + 1-(5'-Phosphoribosyl)-5-amino-4-imidazolecarboxamide <=> Tetrahydrofolate + 1-(5'-Phosphoribosyl)-5-formamido-4-imidazolecarboxamide (R04560, EC 2.1.2.3). Catalysed by phosphoribosylaminoimidazolecarboxamide formyltransferase / IMP cyclohydrolase: purH (FPV25_07265).
11. 1-(5'-Phosphoribosyl)-5-formamido-4-imidazolecarboxamide <=> IMP. IMP + H2O <=> 1-(5'-Phosphoribosyl)-5-formamido-4-imidazolecarboxamide (R01127, EC 3.5.4.10). Catalysed by phosphoribosylaminoimidazolecarboxamide formyltransferase / IMP cyclohydrolase: purH.

Reaction sequence 5 (genes listed for only part of it)
1. AMP => IMP. Reaction R00181. No gene is listed for this step.
2. IMP => Inosine. IMP + H2O <=> Inosine + Orthophosphate (R01126, EC 3.1.3.5). Catalysed by 2',3'-cyclic-nucleotide 2'-phosphodiesterase / 3'-nucleotidase / 5'-nucleotidase: FPV25_02885.
3. From the substrate of step 1: AMP => Adenosine. AMP + H2O <=> Adenosine + Orthophosphate (R00183, EC 3.1.3.5). Catalysed by 2',3'-cyclic-nucleotide 2'-phosphodiesterase / 3'-nucleotidase / 5'-nucleotidase: FPV25_02885.
4. Adenosine => Inosine. Adenosine + H2O <=> Inosine + Ammonia (R01560, EC 3.5.4.4). Catalysed by purine-nucleoside/S-methyl-5'-thioadenosine phosphorylase / adenosine deaminase: pgeF (FPV25_06575).
5. Inosine <=> Hypoxanthine. Inosine + Orthophosphate <=> Hypoxanthine + alpha-D-Ribose 1-phosphate (R01863, EC 2.4.2.1). Catalysed by purine-nucleoside/S-methyl-5'-thioadenosine phosphorylase / adenosine deaminase: pgeF.
6. Hypoxanthine => Xanthine. Reaction R01768 or R01769. No gene is listed for this step.
7. Xanthine => Urate. Reaction R02103 or R02107. No gene is listed for this step.

Reaction sequence 6 (genes listed for only part of it)
1. GMP => Guanosine. GMP + H2O <=> Guanosine + Orthophosphate (R01227, EC 3.1.3.5). Catalysed by 2',3'-cyclic-nucleotide 2'-phosphodiesterase / 3'-nucleotidase / 5'-nucleotidase: FPV25_02885.
2. Guanosine <=> Guanine. Guanosine + Orthophosphate <=> Guanine + alpha-D-Ribose 1-phosphate (R02147, EC 2.4.2.1). Catalysed by purine-nucleoside/S-methyl-5'-thioadenosine phosphorylase / adenosine deaminase: pgeF.
3. Guanine => Xanthine. Guanine + H2O <=> Xanthine + Ammonia (R01676, EC 3.5.4.3). Catalysed by guanine deaminase: guaD (FPV25_02400).
4. Xanthine => Urate. Reaction R02103 or R02107. No gene is listed for this step.

Further reactions
  D-Ribose 5-phosphate => 5-Phospho-alpha-D-ribose 1-diphosphate. ATP + D-Ribose 5-phosphate <=> AMP + 5-Phospho-alpha-D-ribose 1-diphosphate (R01049, EC 2.7.6.1). Catalysed by ribose-phosphate pyrophosphokinase: FPV25_05630.
  1-(5'-Phosphoribosyl)-5-amino-4-imidazolecarboxamide <=> 5-Amino-4-imidazolecarboxyamide. 1-(5'-Phosphoribosyl)-5-amino-4-imidazolecarboxamide + Diphosphate <=> 5-Amino-4-imidazolecarboxyamide + 5-Phospho-alpha-D-ribose 1-diphosphate (R04378, EC 2.4.2.7). Catalysed by adenine phosphoribosyltransferase: FPV25_01010.
  Adenine => Hypoxanthine. Adenine + H2O <=> Hypoxanthine + Ammonia (R01244, EC 3.5.4.2). Catalysed by adenine deaminase: ade (FPV25_08210).
  Hypoxanthine => IMP. IMP + Diphosphate <=> Hypoxanthine + 5-Phospho-alpha-D-ribose 1-diphosphate (R01132, EC 2.4.2.8). Catalysed by hypoxanthine phosphoribosyltransferase: hpt (FPV25_05680).
  dAMP <=> dADP. ATP + dAMP <=> ADP + dADP (R01547, EC 2.7.4.3). Catalysed by adenylate kinase: FPV25_05885.
  dAMP <=> Deoxyadenosine. dAMP + H2O <=> Deoxyadenosine + Orthophosphate (R02088, EC 3.1.3.5). Catalysed by 2',3'-cyclic-nucleotide 2'-phosphodiesterase / 3'-nucleotidase / 5'-nucleotidase: FPV25_02885.
  AMP <=> Adenine. AMP + Diphosphate <=> Adenine + 5-Phospho-alpha-D-ribose 1-diphosphate (R00190, EC 2.4.2.7). Catalysed by adenine phosphoribosyltransferase: FPV25_01010.
  Adenosine <=> Adenine. Adenosine + Orthophosphate <=> Adenine + alpha-D-Ribose 1-phosphate (R01561, EC 2.4.2.1). Catalysed by purine-nucleoside/S-methyl-5'-thioadenosine phosphorylase / adenosine deaminase: pgeF.
  Xanthine => Xanthosine 5'-phosphate. Xanthosine 5'-phosphate + Diphosphate <=> Xanthine + 5-Phospho-alpha-D-ribose 1-diphosphate (R02142, EC 2.4.2.22, 2.4.2.8). Catalysed by hypoxanthine phosphoribosyltransferase: hpt; xanthine phosphoribosyltransferase: FPV25_06510.
  Xanthosine 5'-phosphate => Xanthosine. Xanthosine 5'-phosphate + H2O <=> Xanthosine + Orthophosphate (R02719, EC 3.1.3.5). Catalysed by 2',3'-cyclic-nucleotide 2'-phosphodiesterase / 3'-nucleotidase / 5'-nucleotidase: FPV25_02885.
  P1,P4-Bis(5'-adenosyl)tetraphosphate => ADP. P1,P4-Bis(5'-adenosyl)tetraphosphate + H2O <=> 2 ADP (R00125, EC 3.6.1.41). Catalysed by bis(5'-nucleosyl)-tetraphosphatase (symmetrical): FPV25_04600.
  GMP => IMP. IMP + Ammonia + NADP+ <=> GMP + NADPH + H+ (R01134, EC 1.7.1.7). Catalysed by GMP reductase: FPV25_05105.
  Guanine => GMP. GMP + Diphosphate <=> Guanine + 5-Phospho-alpha-D-ribose 1-diphosphate (R01229, EC 2.4.2.22, 2.4.2.8). Catalysed by hypoxanthine phosphoribosyltransferase: hpt; xanthine phosphoribosyltransferase: FPV25_06510.
  dGTP => dGMP. dGTP + H2O <=> dGMP + Diphosphate (R01855, EC 3.6.1.-). Catalysed by XTP/dITP diphosphohydrolase: FPV25_00125.
  dGMP <=> Deoxyguanosine. dGMP + H2O <=> Deoxyguanosine + Orthophosphate (R01968, EC 3.1.3.5). Catalysed by 2',3'-cyclic-nucleotide 2'-phosphodiesterase / 3'-nucleotidase / 5'-nucleotidase: FPV25_02885.
  dGMP <=> dGDP. ATP + dGMP <=> ADP + dGDP (R02090, EC 2.7.4.8). Catalysed by guanylate kinase: FPV25_02390.
  N6-Succino-2-amino-2'-deoxyadenylate => dZMP. N6-Succino-2-amino-2'-deoxyadenylate <=> dZMP + Fumarate (R12851, EC 4.3.2.2). Catalysed by adenylosuccinate lyase: purB.
  dZMP => dZDP. dZMP + ATP <=> dZDP + ADP (R12852, EC 2.7.4.8). Catalysed by guanylate kinase: FPV25_02390.
  dZDP => dZTP. dZDP + ATP <=> dZTP + ADP (R12853, EC 2.7.4.6). Catalysed by nucleoside-diphosphate kinase: FPV25_04695.
  GTP => Guanosine 3'-diphosphate 5'-triphosphate. ATP + GTP <=> AMP + Guanosine 3'-diphosphate 5'-triphosphate (R00429, EC 2.7.6.5). Catalysed by GTP diphosphokinase / guanosine-3',5'-bis(diphosphate) 3'-diphosphatase: FPV25_01160; GTP pyrophosphokinase: FPV25_04725.
  Guanosine 3'-diphosphate 5'-triphosphate <=> Guanosine 3',5'-bis(diphosphate). Guanosine 3'-diphosphate 5'-triphosphate + H2O <=> Guanosine 3',5'-bis(diphosphate) + Orthophosphate (R03409, EC 3.6.1.11, 3.6.1.40). Catalysed by exopolyphosphatase / guanosine-5'-triphosphate,3'-diphosphate pyrophosphatase: FPV25_01585.
  Guanosine 3',5'-bis(diphosphate) <=> GDP. Guanosine 3',5'-bis(diphosphate) + H2O <=> GDP + Diphosphate (R00336, EC 3.1.7.2). Catalysed by GTP diphosphokinase / guanosine-3',5'-bis(diphosphate) 3'-diphosphatase: FPV25_01160.
  IDP <=> ITP. ATP + IDP <=> ADP + ITP (R00722, EC 2.7.4.6). Catalysed by nucleoside-diphosphate kinase: FPV25_04695.
  ITP => IMP. ITP + H2O <=> IMP + Diphosphate (R00720, EC 3.6.1.66). Catalysed by XTP/dITP diphosphohydrolase: FPV25_00125.
  ADP-ribose => D-Ribose 5-phosphate. ADP-ribose + H2O <=> AMP + D-Ribose 5-phosphate (R01054, EC 3.6.1.13, 3.6.1.-). Catalysed by ADP-ribose diphosphatase: FPV25_04465.
  alpha-D-Ribose 1-phosphate <=> D-Ribose 5-phosphate (R01057, EC 5.4.2.2). Catalysed by phosphoglucomutase: FPV25_02765.
  XTP => Xanthosine 5'-phosphate. XTP + H2O <=> Xanthosine 5'-phosphate + Diphosphate (R02720, EC 3.6.1.66). Catalysed by XTP/dITP diphosphohydrolase: FPV25_00125.
  dIDP <=> dITP. ATP + dIDP <=> ADP + dITP (R03530, EC 2.7.4.6). Catalysed by nucleoside-diphosphate kinase: FPV25_04695.
  dITP => 2'-Deoxyinosine 5'-phosphate. dITP + H2O <=> 2'-Deoxyinosine 5'-phosphate + Diphosphate (R03531, EC 3.6.1.66). Catalysed by XTP/dITP diphosphohydrolase: FPV25_00125.
  2',3'-Cyclic AMP => 3'-AMP. 2',3'-Cyclic AMP + H2O <=> 3'-AMP (R03537, EC 3.1.4.16). Catalysed by 2',3'-cyclic-nucleotide 2'-phosphodiesterase / 3'-nucleotidase: FPV25_08330; 2',3'-cyclic-nucleotide 2'-phosphodiesterase / 3'-nucleotidase / 5'-nucleotidase: FPV25_02885.
  3'-AMP => Adenosine. 3'-AMP + H2O <=> Adenosine + Orthophosphate (R01562, EC 3.1.3.6). Catalysed by 2',3'-cyclic-nucleotide 2'-phosphodiesterase / 3'-nucleotidase: FPV25_08330; 2',3'-cyclic-nucleotide 2'-phosphodiesterase / 3'-nucleotidase / 5'-nucleotidase: FPV25_02885.
  2',3'-Cyclic GMP => Guanosine 3'-phosphate. 2',3'-Cyclic GMP + H2O <=> Guanosine 3'-phosphate (R05135, EC 3.1.4.16). Catalysed by 2',3'-cyclic-nucleotide 2'-phosphodiesterase / 3'-nucleotidase: FPV25_08330; 2',3'-cyclic-nucleotide 2'-phosphodiesterase / 3'-nucleotidase / 5'-nucleotidase: FPV25_02885.
  Guanosine 3'-phosphate => Guanosine. Guanosine 3'-phosphate + H2O <=> Guanosine + Orthophosphate (R02148, EC 3.1.3.6). Catalysed by 2',3'-cyclic-nucleotide 2'-phosphodiesterase / 3'-nucleotidase: FPV25_08330; 2',3'-cyclic-nucleotide 2'-phosphodiesterase / 3'-nucleotidase / 5'-nucleotidase: FPV25_02885.

Name of this pathway: Purine metabolism - Carnobacterium sp. PL17GRE32
KEGG pathway carn00230
Class: Metabolism > Nucleotide metabolism

Modules complete in this genome
  Adenine ribonucleotide biosynthesis, IMP => ADP,ATP (M00049)
  Guanine ribonucleotide biosynthesis, IMP => GDP,GTP (M00050)
  Deoxyribonucleotide biosynthesis, ADP/GDP/CDP/UDP => dATP/dGTP/dCTP/dUTP (M00053)
  PRPP biosynthesis, ribose-5P => PRPP (M00005)
